Transport, Inner Membrane in Kluyvera cryocrescens NBRC 102467 (part 3 of 3)
Subsystem of EMBL GEMs Kluyvera cryocrescens NBRC 102467, a genome-scale metabolic model of Kluyvera cryocrescens NBRC 102467. It holds 301 reactions and 258 genes.
The model file names no subsystems; reactions are grouped by the subsystem or pathway that their identifiers have in BiGG, VMH, KEGG or MetaCyc, so a group may be only a fragment of its pathway.

reaction | equation | compartment | EC | gene rule | PMID
Phosphatidylethanolamine transport via ABC system (n-C16:0, periplasm) | ATP [cytosol] + H2O [cytosol] + Phosphatidylethanolamine (dihexadecanoyl, n-C16:0) [cytosol] → ADP [cytosol] + H+ [cytosol] + Phosphate [cytosol] + Phosphatidylethanolamine (dihexadecanoyl, n-C16:0) [periplasm] | several | - | KCR01S_RS08545 [WP_061282090_1] or msbA [WP_061283714_1] | -
Phosphatidylethanolamine transport via ABC system (n-C16:1, periplasm) | ATP [cytosol] + H2O [cytosol] + Phosphatidylethanolamine (dihexadec-9enoyl, n-C16:1) [cytosol] → ADP [cytosol] + H+ [cytosol] + Phosphate [cytosol] + Phosphatidylethanolamine (dihexadec-9enoyl, n-C16:1) [periplasm] | several | - | KCR01S_RS08545 [WP_061282090_1] or msbA [WP_061283714_1] | -
Phosphatidylethanolamine transport via ABC system (n-C18:0, periplasm) | ATP [cytosol] + H2O [cytosol] + Phosphatidylethanolamine (dioctadecanoyl, n-C18:0) [cytosol] → ADP [cytosol] + H+ [cytosol] + Phosphate [cytosol] + Phosphatidylethanolamine (dioctadecanoyl, n-C18:0) [periplasm] | several | - | KCR01S_RS08545 [WP_061282090_1] or msbA [WP_061283714_1] | -
Phosphatidylethanolamine transport via ABC system (n-C18:1, periplasm) | ATP [cytosol] + H2O [cytosol] + Phosphatidylethanolamine (dioctadec-11-enoyl, n-C18:1) [cytosol] → ADP [cytosol] + H+ [cytosol] + Phosphate [cytosol] + Phosphatidylethanolamine (dioctadec-11-enoyl, n-C18:1) [periplasm] | several | - | KCR01S_RS08545 [WP_061282090_1] or msbA [WP_061283714_1] | -
Phosphatidylglycerol transport via ABC system (n-C12:0, periplasm) | ATP [cytosol] + H2O [cytosol] + Phosphatidylglycerol (didodecanoyl, n-C12:0) [cytosol] → ADP [cytosol] + H+ [cytosol] + Phosphate [cytosol] + Phosphatidylglycerol (didodecanoyl, n-C12:0) [periplasm] | several | - | KCR01S_RS08545 [WP_061282090_1] or msbA [WP_061283714_1] | -
Phosphatidylglycerol transport via ABC system (n-C14:0, periplasm) | ATP [cytosol] + H2O [cytosol] + Phosphatidylglycerol (ditetradecanoyl, n-C14:0) [cytosol] → ADP [cytosol] + H+ [cytosol] + Phosphate [cytosol] + Phosphatidylglycerol (ditetradecanoyl, n-C14:0) [periplasm] | several | - | KCR01S_RS08545 [WP_061282090_1] or msbA [WP_061283714_1] | -
Phosphatidylglycerol transport via ABC system (n-C14:1, periplasm) | ATP [cytosol] + H2O [cytosol] + Phosphatidylglycerol (ditetradec-7-enoyl, n-C14:1) [cytosol] → ADP [cytosol] + H+ [cytosol] + Phosphate [cytosol] + Phosphatidylglycerol (ditetradec-7-enoyl, n-C14:1) [periplasm] | several | - | KCR01S_RS08545 [WP_061282090_1] or msbA [WP_061283714_1] | -
Phosphatidylglycerol transport via ABC system (n-C16:0, periplasm) | ATP [cytosol] + H2O [cytosol] + Phosphatidylglycerol (dihexadecanoyl, n-C16:0) [cytosol] → ADP [cytosol] + H+ [cytosol] + Phosphate [cytosol] + Phosphatidylglycerol (dihexadecanoyl, n-C16:0) [periplasm] | several | - | KCR01S_RS08545 [WP_061282090_1] or msbA [WP_061283714_1] | -
Phosphatidylglycerol transport via ABC system (n-C16:1, periplasm) | ATP [cytosol] + H2O [cytosol] + Phosphatidylglycerol (dihexadec-9-enoyl, n-C16:1) [cytosol] → ADP [cytosol] + H+ [cytosol] + Phosphate [cytosol] + Phosphatidylglycerol (dihexadec-9-enoyl, n-C16:1) [periplasm] | several | - | KCR01S_RS08545 [WP_061282090_1] or msbA [WP_061283714_1] | -
Phosphatidylglycerol transport via ABC system (n-C18:0, periplasm) | ATP [cytosol] + H2O [cytosol] + Phosphatidylglycerol (dioctadecanoyl, n-C18:0) [cytosol] → ADP [cytosol] + H+ [cytosol] + Phosphate [cytosol] + Phosphatidylglycerol (dioctadecanoyl, n-C18:0) [periplasm] | several | - | KCR01S_RS08545 [WP_061282090_1] or msbA [WP_061283714_1] | -
Phosphatidylglycerol transport via ABC system (n-C18:1, periplasm) | ATP [cytosol] + H2O [cytosol] + Phosphatidylglycerol (dioctadec-11-enoyl, n-C18:1) [cytosol] → ADP [cytosol] + H+ [cytosol] + Phosphate [cytosol] + Phosphatidylglycerol (dioctadec-11-enoyl, n-C18:1) [periplasm] | several | - | KCR01S_RS08545 [WP_061282090_1] or msbA [WP_061283714_1] | -
Phosphatidylglycerophosphate transport via ABC system (n-C12:0, periplasm) | ATP [cytosol] + H2O [cytosol] + Phosphatidylglycerophosphate (didodecanoyl, n-C12:0) [cytosol] → ADP [cytosol] + H+ [cytosol] + Phosphate [cytosol] + Phosphatidylglycerophosphate (didodecanoyl, n-C12:0) [periplasm] | several | - | KCR01S_RS08545 [WP_061282090_1] or msbA [WP_061283714_1] | -
Phosphatidylglycerophosphate transport via ABC system (n-C14:0, periplasm) | ATP [cytosol] + H2O [cytosol] + Phosphatidylglycerophosphate (ditetradecanoyl, n-C14:0) [cytosol] → ADP [cytosol] + H+ [cytosol] + Phosphate [cytosol] + Phosphatidylglycerophosphate (ditetradecanoyl, n-C14:0) [periplasm] | several | - | KCR01S_RS08545 [WP_061282090_1] or msbA [WP_061283714_1] | -
Phosphatidylglycerophosphate transport via ABC system (n-C14:1, periplasm) | ATP [cytosol] + H2O [cytosol] + Phosphatidylglycerophosphate (ditetradec-7-enoyl, n-C14:1) [cytosol] → ADP [cytosol] + H+ [cytosol] + Phosphate [cytosol] + Phosphatidylglycerophosphate (ditetradec-7-enoyl, n-C14:1) [periplasm] | several | - | KCR01S_RS08545 [WP_061282090_1] or msbA [WP_061283714_1] | -
Phosphatidylglycerophosphate transport via ABC system (n-C16:0, periplasm) | ATP [cytosol] + H2O [cytosol] + Phosphatidylglycerophosphate (dihexadecanoyl, n-C16:0) [cytosol] → ADP [cytosol] + H+ [cytosol] + Phosphate [cytosol] + Phosphatidylglycerophosphate (dihexadecanoyl, n-C16:0) [periplasm] | several | - | KCR01S_RS08545 [WP_061282090_1] or msbA [WP_061283714_1] | -
Phosphatidylglycerophosphate transport via ABC system (n-C16:1, periplasm) | ATP [cytosol] + H2O [cytosol] + Phosphatidylglycerophosphate (dihexadec-9-enoyl, n-C16:1) [cytosol] → ADP [cytosol] + H+ [cytosol] + Phosphate [cytosol] + Phosphatidylglycerophosphate (dihexadec-9-enoyl, n-C16:1) [periplasm] | several | - | KCR01S_RS08545 [WP_061282090_1] or msbA [WP_061283714_1] | -
Phosphatidylglycerophosphate transport via ABC system (n-C18:0, periplasm) | ATP [cytosol] + H2O [cytosol] + Phosphatidylglycerophosphate (dioctadecanoyl, n-C18:0) [cytosol] → ADP [cytosol] + H+ [cytosol] + Phosphate [cytosol] + Phosphatidylglycerophosphate (dioctadecanoyl, n-C18:0) [periplasm] | several | - | KCR01S_RS08545 [WP_061282090_1] or msbA [WP_061283714_1] | -
Phosphatidylglycerophosphate transport via ABC system (n-C18:1, periplasm) | ATP [cytosol] + H2O [cytosol] + Phosphatidylglycerophosphate (dioctadec-11-enoyl, n-C18:1) [cytosol] → ADP [cytosol] + H+ [cytosol] + Phosphate [cytosol] + Phosphatidylglycerophosphate (dioctadec-11-enoyl, n-C18:1) [periplasm] | several | - | KCR01S_RS08545 [WP_061282090_1] or msbA [WP_061283714_1] | -
L-phenylalanine reversible transport via proton symport (periplasm) | H+ [periplasm] + L-Phenylalanine [periplasm] ⇌ H+ [cytosol] + L-Phenylalanine [cytosol] | several | - | yddG [WP_061279736_1] or pheP [WP_061281952_1] or aroP [WP_061282326_1] or KCR01S_RS15500 [WP_061283657_1] | -
Pantothenate sodium symporter (periplasm) | Sodium [periplasm] + (R)-Pantothenate [periplasm] → Sodium [cytosol] + (R)-Pantothenate [cytosol] | several | - | panF [WP_061281551_1] | -
Propanal transport via channel (periplasm) | Propanal [cytosol] ⇌ Propanal [periplasm] | several | - | - | -
Na+/Propionate symporter (periplasm) | Sodium [periplasm] + Propionate (n-C3:0) [periplasm] → Sodium [cytosol] + Propionate (n-C3:0) [cytosol] | several | - | putP [WP_061280035_1] | -
3-phenylpropionate transport via proton symport, reversible (periplasm) | H+ [periplasm] + Phenylpropanoate [periplasm] ⇌ H+ [cytosol] + Phenylpropanoate [cytosol] | several | - | KCR01S_RS11565 [WP_061282896_1] | -
L-proline transport via ABC system (periplasm) | ATP [cytosol] + H2O [cytosol] + L-Proline [periplasm] → ADP [cytosol] + H+ [cytosol] + Phosphate [cytosol] + L-Proline [cytosol] | several | - | proX [WP_061284472_1] and proW [WP_061284473_1] and proV [WP_061284474_1] | -
L-proline reversible transport via proton symport (periplasm) | H+ [periplasm] + L-Proline [periplasm] ⇌ H+ [cytosol] + L-Proline [cytosol] | several | - | proY [WP_052283905_1] or KCR01S_RS12230 [WP_061283007_1] or proP [WP_061283321_1] | -
L-Prolinylglycine (Pro-Gly) transport via ABC system (periplasm) | ATP [cytosol] + H2O [cytosol] + L-Prolinylglycine [periplasm] → ADP [cytosol] + H+ [cytosol] + Phosphate [cytosol] + L-Prolinylglycine [cytosol] | several | - | dppF [WP_061284501_1] and dppD [WP_061284502_1] and dppC [WP_061284503_1] and dppB [WP_061284504_1] and dppA [WP_061284505_1] | -
Na+/Proline-L symporter (periplasm) | Sodium [periplasm] + L-Proline [periplasm] → Sodium [cytosol] + L-Proline [cytosol] | several | - | putP [WP_061280035_1] | -
Putrescine transport via ABC system (periplasm) | ATP [cytosol] + H2O [cytosol] + Putrescine [periplasm] → ADP [cytosol] + H+ [cytosol] + Phosphate [cytosol] + Putrescine [cytosol] | several | 3.6.3.31 | phnT [WP_061280530_1] or (potI [WP_052284299_1] and phnT [WP_061280530_1] and potF [WP_061282802_1] and potH [WP_061282804_1]) or (potI [WP_052284299_1] and potF [WP_061282802_1] and potH [WP_061282804_1] and WP_072277138.1) or (potD [WP_061280240_1] and potC [WP_061280242_1] and potB [WP_061280244_1] and potA [WP_061280357_1]) or (ydcS [WP_061283637_1] and KCR01S_RS15445 [WP_061283639_1] and KCR01S_RS15450 [WP_061283641_1] and KCR01S_RS15455 [WP_061283642_1]) | -
Putrescine/ornithine antiporter (periplasm) | Ornithine [cytosol] + Putrescine [periplasm] ⇌ Putrescine [cytosol] + Ornithine [periplasm] | several | - | potE [WP_061283430_1] | -
Arginine/ornithine antiporter (periplasm) | Ornithine [cytosol] + L-Arginine [periplasm] ⇌ L-Arginine [cytosol] + Ornithine [periplasm] | several | - | KCR01S_RS02775 [WP_061279634_1] | -
Arginine/agmatine antiport (periplasm) | Agmatine [cytosol] + L-Arginine [periplasm] ⇌ L-Arginine [cytosol] + Agmatine [periplasm] | several | - | adiC [WP_061279768_1] | -
L-arginine transport out via proton antiport (cytoplasm to periplasm) | L-Arginine [cytosol] + H+ [periplasm] → H+ [cytosol] + L-Arginine [periplasm] | several | - | argO [WP_061283264_1] | -
L-arginine transport via ABC system (periplasm) | ATP [cytosol] + H2O [cytosol] + L-Arginine [periplasm] → ADP [cytosol] + L-Arginine [cytosol] + H+ [cytosol] + Phosphate [cytosol] | several | 3.6.3.21 | (KCR01S_RS03820 [WP_061279881_1] and KCR01S_RS08015 [WP_061281909_1]) or (KCR01S_RS16770 [WP_052285432_1] and hisP [WP_061284137_1] and KCR01S_RS16775 [WP_061284139_1] and argT [WP_061284144_1]) or (artJ [WP_061282812_1] and artM [WP_061282813_1] and artQ [WP_061282814_1] and artI [WP_061282815_1] and artP [WP_061282816_1]) | -
Ornithine transport via ABC system (periplasm) | ATP [cytosol] + H2O [cytosol] + Ornithine [periplasm] → ADP [cytosol] + H+ [cytosol] + Ornithine [cytosol] + Phosphate [cytosol] | several | 3.6.3.21 | KCR01S_RS16770 [WP_052285432_1] and hisP [WP_061284137_1] and KCR01S_RS16775 [WP_061284139_1] and argT [WP_061284144_1] | -
Putrescine transport in via proton symport | H+ [periplasm] + Putrescine [periplasm] → H+ [cytosol] + Putrescine [cytosol] | several | - | KCR01S_RS00985 [WP_052285277_1] or potE [WP_061283430_1] | -
Pyridoxine import | Pyridoxine [periplasm] → Pyridoxine [cytosol] | several | - | - | -
D-ribose transport via ABC system (periplasm) | ATP [cytosol] + H2O [cytosol] + D-Ribose [periplasm] → ADP [cytosol] + H+ [cytosol] + Phosphate [cytosol] + D-Ribose [cytosol] | several | 3.6.3.17 | (rbsB [WP_052284555_1] and rbsC [WP_052284556_1] and rbsD [WP_061284945_1] and rbsA [WP_061284946_1]) or (fucU [WP_061283162_1] and WP_061284698.1 and KCR01S_RS19440 [WP_061284699_1] and KCR01S_RS19445 [WP_061284700_1]) or (yjfF [WP_061284176_1] and WP_061284179.1 and ytfR [WP_061284180_1] and ytfQ [WP_061284182_1]) | -
L-rhamnose transport via proton symport (periplasm) | H+ [periplasm] + L-Rhamnose [periplasm] → H+ [cytosol] + L-Rhamnose [cytosol] | several | - | rhaT [WP_061284404_1] | -
Salmochelin S4 transport via ABC system periplasm | ATP [cytosol] + H2O [cytosol] + Salmochelin-S4 [cytosol] → ADP [cytosol] + H+ [cytosol] + Phosphate [cytosol] + Salmochelin-S4 [periplasm] | several | - | KCR01S_RS03570 [WP_061279785_1] or KCR01S_RS13960 [WP_061283319_1] | -
L-serine reversible transport via proton symport (periplasm) | H+ [periplasm] + L-Serine [periplasm] ⇌ H+ [cytosol] + L-Serine [cytosol] | several | - | tdcC [WP_061281771_1] or KCR01S_RS11735 [WP_061282921_1] or KCR01S_RS13105 [WP_061283170_1] or KCR01S_RS13930 [WP_061283310_1] | -
L-serine via sodium symport (periplasm) | Sodium [periplasm] + L-Serine [periplasm] → Sodium [cytosol] + L-Serine [cytosol] | several | - | sstT [WP_061281811_1] | -
Shikimate transport in via proton symport (periplasm) | H+ [periplasm] + Shikimate [periplasm] → H+ [cytosol] + Shikimate [cytosol] | several | - | KCR01S_RS15240 [WP_061283676_1] | -
Sucrose transport via PEP:Pyr  (periplasm) | Phosphoenolpyruvate [cytosol] + Sucrose [periplasm] → Pyruvate [cytosol] + Sucrose 6-phosphate [cytosol] | several | - | - | -
Sulfoacetate transport via ABC system (periplasm) | ATP [cytosol] + H2O [cytosol] + Sulfoacetate [periplasm] → ADP [cytosol] + H+ [cytosol] + Phosphate [cytosol] + Sulfoacetate [cytosol] | several | - | - | -
D Tagatose transport via PEPPyr PTS periplasm | Phosphoenolpyruvate [cytosol] + D-Tagatose [periplasm] → Pyruvate [cytosol] + D-Tagatose-1-phosphate [cytosol] | several | - | - | -
D Tartrate facilitated transport periplasm | D-tartrate [periplasm] ⇌ D-tartrate [cytosol] | several | - | - | -
Taurine transport via ABC system (periplasm) | ATP [cytosol] + H2O [cytosol] + Taurine [periplasm] → ADP [cytosol] + H+ [cytosol] + Phosphate [cytosol] + Taurine [cytosol] | several | 3.6.3.36 | (KCR01S_RS04060 [WP_061279973_1] and KCR01S_RS04065 [WP_061279974_1] and KCR01S_RS21860 [WP_061285048_1]) or (tauA [WP_061284622_1] and tauB [WP_061284623_1] and tauC [WP_061284624_1]) | -
Thiamine transport via ABC system (periplasm) | ATP [cytosol] + H2O [cytosol] + Thiamin [periplasm] → ADP [cytosol] + H+ [cytosol] + Phosphate [cytosol] + Thiamin [cytosol] | several | - | thiQ [WP_061282244_1] and thiP [WP_061282246_1] and thiB [WP_061282248_1] | -
Thymidine transport in via proton symport (periplasm) | H+ [periplasm] + Thymidine [periplasm] ⇌ H+ [cytosol] + Thymidine [cytosol] | several | - | nupC [WP_052285731_1] or KCR01S_RS13375 [WP_061283218_1] | -
Thymine transport out via proton antiport (periplasm) | Thymine [cytosol] + H+ [periplasm] → H+ [cytosol] + Thymine [periplasm] | several | - | - | -
Trehalose transport via PEP:Pyr PTS (periplasm) | Phosphoenolpyruvate [cytosol] + Trehalose [periplasm] → Pyruvate [cytosol] + Alpha,alpha'-Trehalose 6-phosphate [cytosol] | several | 2.7.1.69 | KCR01S_RS04995 [WP_061280435_1] or (ptsH [WP_002913505_1] and crr [WP_052282364_1] and treB [WP_061284878_1]) or (ptsH [WP_002913505_1] and crr [WP_052282364_1] and ptsI [WP_061282972_1] and treB [WP_061284878_1]) | -
L-tryptophan reversible transport via proton symport (periplasm) | H+ [periplasm] + L-Tryptophan [periplasm] ⇌ H+ [cytosol] + L-Tryptophan [cytosol] | several | - | yddG [WP_061279736_1] or mtr [WP_061281689_1] or aroP [WP_061282326_1] or tnaB [WP_061284751_1] | -
L-tyrosine reversible transport via proton symport (periplasm) | H+ [periplasm] + L-Tyrosine [periplasm] ⇌ H+ [cytosol] + L-Tyrosine [cytosol] | several | - | tyrP [WP_061279180_1] or yddG [WP_061279736_1] or pheP [WP_061281952_1] or aroP [WP_061282326_1] or KCR01S_RS15500 [WP_061283657_1] | -
UHBZ1t LPAREN pp RPAREN | H+ [periplasm] + 4-Hydroxybenzoate [periplasm] ⇌ 4-Hydroxybenzoate [cytosol] + H+ [cytosol] | several | - | KCR01S_RS18355 [WP_061284518_1] | -
Uracil transport in via proton symport (periplasm) | H+ [periplasm] + Uracil [periplasm] → H+ [cytosol] + Uracil [cytosol] | several | - | uraA [WP_052282318_1] | -
Urea transport via facilitate diffusion (periplasm) | Urea [periplasm] ⇌ Urea [cytosol] | several | - | KCR01S_RS05580 [WP_061280768_1] | -
Uridine transport in via proton symport (periplasm) | H+ [periplasm] + Uridine [periplasm] ⇌ H+ [cytosol] + Uridine [cytosol] | several | - | nupC [WP_052285731_1] or KCR01S_RS13375 [WP_061283218_1] | -
L-valine transport via ABC system (periplasm) | ATP [cytosol] + H2O [cytosol] + L-Valine [periplasm] → ADP [cytosol] + H+ [cytosol] + Phosphate [cytosol] + L-Valine [cytosol] | several | - | (livG [WP_052282870_1] and WP_052282875.1 and livM [WP_061282590_1] and livH [WP_061282591_1] and WP_061282655.1) or (KCR01S_RS00495 [WP_052283505_1] and KCR01S_RS00500 [WP_061279189_1] and livM [WP_061279190_1] and KCR01S_RS00515 [WP_061279192_1] and KCR01S_RS00510 [WP_061279455_1]) | -
L-valine reversible transport via proton symport (periplasm) | H+ [periplasm] + L-Valine [periplasm] ⇌ H+ [cytosol] + L-Valine [cytosol] | several | - | brnQ [WP_061284646_1] | -
Vanillinproton symport transport | H+ [periplasm] + Vanillin [periplasm] ⇌ H+ [cytosol] + Vanillin [cytosol] | several | - | KCR01S_RS18075 [WP_061284497_1] | -
Xanthine transport in via proton symport (periplasm) | H+ [periplasm] + Xanthine [periplasm] → H+ [cytosol] + Xanthine [cytosol] | several | - | KCR01S_RS05565 [WP_061280759_1] | -
D-xylose transport via ABC system (periplasm) | ATP [cytosol] + H2O [cytosol] + D-Xylose [periplasm] → ADP [cytosol] + H+ [cytosol] + Phosphate [cytosol] + D-Xylose [cytosol] | several | - | KCR01S_RS18425 [WP_061284531_1] and xylH [WP_061284532_1] and xylF [WP_061284536_1] | -
D-xylose transport in via proton symport (periplasm) | H+ [periplasm] + D-Xylose [periplasm] → H+ [cytosol] + D-Xylose [cytosol] | several | - | KCR01S_RS05960 [WP_061280970_1] | -
L-arabinose transport via ABC system (periplasm) | ATP [cytosol] + H2O [cytosol] + L-Arabinose [periplasm] → ADP [cytosol] + L-Arabinose [cytosol] + H+ [cytosol] + Phosphate [cytosol] | several | 3.6.3.17 | araH [WP_061279159_1] and araG [WP_061279162_1] and KCR01S_RS00425 [WP_061279164_1] | -
L-arabinose transport via proton symport (periplasm) | L-Arabinose [periplasm] + H+ [periplasm] ⇌ L-Arabinose [cytosol] + H+ [cytosol] | several | - | araE [WP_061283105_1] | -
L-arabinose transport via proton antiport (periplasm) | L-Arabinose [cytosol] + H+ [periplasm] → H+ [cytosol] + L-Arabinose [periplasm] | several | - | KCR01S_RS18800 [WP_061284601_1] | -
Lysine/Cadaverine antiporter (periplasm) | 1,5-Diaminopentane [cytosol] + H+ [periplasm] + L-Lysine [periplasm] → H+ [cytosol] + L-Lysine [cytosol] + 1,5-Diaminopentane [periplasm] | several | - | yjeH [WP_061285154_1] | -
L-lysine transport out via proton antiport (cytoplasm to periplasm) | L-Lysine [cytosol] + H+ [periplasm] → H+ [cytosol] + L-Lysine [periplasm] | several | - | argO [WP_061283264_1] or KCR01S_RS22370 [WP_061285128_1] | -
L-lysine transport via ABC system (periplasm) | ATP [cytosol] + H2O [cytosol] + L-Lysine [periplasm] → ADP [cytosol] + H+ [cytosol] + L-Lysine [cytosol] + Phosphate [cytosol] | several | 3.6.3.21 | (KCR01S_RS03820 [WP_061279881_1] and KCR01S_RS08015 [WP_061281909_1]) or (KCR01S_RS16770 [WP_052285432_1] and hisP [WP_061284137_1] and KCR01S_RS16775 [WP_061284139_1] and argT [WP_061284144_1]) | -
L-lysine transport in via proton symport (periplasm) | H+ [periplasm] + L-Lysine [periplasm] → H+ [cytosol] + L-Lysine [cytosol] | several | - | KCR01S_RS01675 [WP_061279414_1] | -
L-cysteine export via ABC system (cytoplasm to periplasm) | ATP [cytosol] + L-Cysteine [cytosol] + H2O [cytosol] → ADP [cytosol] + H+ [cytosol] + Phosphate [cytosol] + L-Cysteine [periplasm] | several | 3.6.3.21 | cydC [WP_061282843_1] and cydD [WP_061282844_1] | -
L-cysteine uptake via ABC system (periplasm) | ATP [cytosol] + H2O [cytosol] + L-Cysteine [periplasm] → ADP [cytosol] + L-Cysteine [cytosol] + H+ [cytosol] + Phosphate [cytosol] | several | 3.6.3.21 | tcyL [WP_052283516_1] and tcyN [WP_061279201_1] and tcyJ [WP_061279205_1] | -
L-cysteine export via facilitated transport | L-Cysteine [cytosol] → L-Cysteine [periplasm] | several | - | eamB [WP_061284093_1] or KCR01S_RS17030 [WP_061284236_1] or eamA [WP_061284598_1] | -
D-arabinose transport via ABC system (periplasm) | ATP [cytosol] + H2O [cytosol] + D Arabinose [periplasm] → ADP [cytosol] + H+ [cytosol] + Phosphate [cytosol] + D Arabinose [cytosol] | several | - | (araH [WP_061279159_1] and araG [WP_061279162_1] and KCR01S_RS00425 [WP_061279164_1]) or (araH [WP_061279159_1] and KCR01S_RS00425 [WP_061279164_1] and bioH [WP_061282566_1]) | -
D-arabinose transport via proton antiport (periplasm) | H+ [periplasm] + D Arabinose [cytosol] → H+ [cytosol] + D Arabinose [periplasm] | several | - | cra [WP_052283048_1] or KCR01S_RS18800 [WP_061284601_1] | -
D-arabinose transport via proton symport (periplasm) | H+ [periplasm] + D Arabinose [periplasm] → H+ [cytosol] + D Arabinose [cytosol] | several | - | holC [WP_052282402_1] or araE [WP_061283105_1] | -
Formate transport via proton symport (uptake only, periplasm) | Formate [periplasm] + H+ [periplasm] → Formate [cytosol] + H+ [cytosol] | several | - | focA [WP_052284027_1] | -
Formate transport via diffusion (cytoplasm to periplasm) | Formate [cytosol] → Formate [periplasm] | several | - | focA [WP_052284027_1] | -
Oxalate:Formate antiporter (periplasm) | Formate [cytosol] + Oxalate [periplasm] ⇌ Oxalate [cytosol] + Formate [periplasm] | several | - | KCR01S_RS18295 [WP_061284507_1] | -
Glutathione export via ABC system (cytoplasm to periplasm) | ATP [cytosol] + Reduced glutathione [cytosol] + H2O [cytosol] → ADP [cytosol] + H+ [cytosol] + Phosphate [cytosol] + Reduced glutathione [periplasm] | several | - | KCR01S_RS08540 [WP_061282088_1] or (cydC [WP_061282843_1] and cydD [WP_061282844_1]) | -
Reduced glutathione via ABC system (periplasm) | ATP [cytosol] + H2O [cytosol] + Reduced glutathione [periplasm] → ADP [cytosol] + Reduced glutathione [cytosol] + H+ [cytosol] + Phosphate [cytosol] | several | - | gsiA [WP_061282765_1] and gsiB [WP_061282766_1] and gsiC [WP_061282767_1] and gsiD [WP_072277136_1] | -
Indole transport via proton symport, irreversible (periplasm) | H+ [cytosol] + Indole [cytosol] → H+ [periplasm] + Indole [periplasm] | several | - | KCR01S_RS03085 [WP_061279762_1] or KCR01S_RS05220 [WP_061280571_1] or acrA [WP_061282046_1] or (KCR01S_RS05220 [WP_061280571_1] and KCR01S_RS06985 [WP_061281537_1]) or (KCR01S_RS06985 [WP_061281537_1] and KCR01S_RS06990 [WP_061281540_1]) or (KCR01S_RS05215 [WP_061280568_1] and KCR01S_RS05220 [WP_061280571_1] and tolC [WP_061284391_1]) or (KCR01S_RS05220 [WP_061280571_1] and KCR01S_RS06985 [WP_061281537_1] and tolC [WP_061284391_1]) | -
Indole transport via proton symport, reversible (periplasm) | H+ [periplasm] + Indole [periplasm] ⇌ H+ [cytosol] + Indole [cytosol] | several | - | mtr [WP_061281689_1] | -
Lactose transport via proton aniport (periplasm) | Lactose [cytosol] + H+ [periplasm] → H+ [cytosol] + Lactose [periplasm] | several | - | setB [WP_061279421_1] or KCR01S_RS08960 [WP_061282252_1] or KCR01S_RS18800 [WP_061284601_1] | -
Lactose transport via proton symport (periplasm) | H+ [periplasm] + Lactose [periplasm] ⇌ H+ [cytosol] + Lactose [cytosol] | several | - | lacY [WP_003846917_1] or KCR01S_RS17725 [WP_061284445_1] | -
Melibiose transport in via symport (periplasm) | H+ [periplasm] + Melibiose [periplasm] → H+ [cytosol] + Melibiose [cytosol] | several | - | KCR01S_RS01495 [WP_061279381_1] | -
Melibiose transport in via antiport (periplasm) | Melibiose [cytosol] + H+ [periplasm] → H+ [cytosol] + Melibiose [periplasm] | several | - | KCR01S_RS18800 [WP_061284601_1] | -
Spermidine transport via ABC system (periplasm) | ATP [cytosol] + H2O [cytosol] + Spermidine [periplasm] → ADP [cytosol] + H+ [cytosol] + Phosphate [cytosol] + Spermidine [cytosol] | several | 3.6.3.31 | (potD [WP_061280240_1] and potC [WP_061280242_1] and potB [WP_061280244_1] and potA [WP_061280357_1]) or (ydcS [WP_061283637_1] and KCR01S_RS15445 [WP_061283639_1] and KCR01S_RS15450 [WP_061283641_1] and KCR01S_RS15455 [WP_061283642_1]) | -
Spermidine transport out via proton antiport (periplasm) | Spermidine [cytosol] + H+ [periplasm] → H+ [cytosol] + Spermidine [periplasm] | several | - | mdtJ [WP_061283650_1] and mdtI [WP_061283652_1] | -
L-threonine transport via ABC system (periplasm) | ATP [cytosol] + H2O [cytosol] + L-Threonine [periplasm] → ADP [cytosol] + H+ [cytosol] + Phosphate [cytosol] + L-Threonine [cytosol] | several | - | livG [WP_052282870_1] and WP_052282875.1 and livM [WP_061282590_1] and livH [WP_061282591_1] and WP_061282655.1 | -
L-threonine efflux transport via proton antiport (periplasm) | L-Threonine [cytosol] + H+ [periplasm] → H+ [cytosol] + L-Threonine [periplasm] | several | - | rhtA [WP_061282741_1] or KCR01S_RS12625 [WP_061283081_1] or rhtC [WP_061283988_1] | -
L-threonine reversible transport via proton symport (periplasm) | H+ [periplasm] + L-Threonine [periplasm] ⇌ H+ [cytosol] + L-Threonine [cytosol] | several | - | tdcC [WP_061281771_1] | -
L-threonine  via sodium symport (periplasm) | Sodium [periplasm] + L-Threonine [periplasm] → Sodium [cytosol] + L-Threonine [cytosol] | several | - | sstT [WP_061281811_1] | -